beta-Alanine Metabolism (SMP0427473)

Organism: Pseudomonas fluorescens SBW25
Category: Metabolite Pathway / Metabolic
Propagated by homology from SMP0000915

Description:
Beta-Alanine metabolism starts as a product of aspartate metabolism. Aspartate is decarboxylated by aspartate 1-decarboxylase, releasing carbon dioxide and beta-alanine. Beta-Alanine is then metabolized through a pantothenate synthease resulting in pantothenic acid. Pantothenic acid then undergoes phosphorylation through an ATP-driven pantothenate kinase, resulting in D-4-phosphopantothenate. Pantothenate, vitamin B5, is a precursor for synthesis of 4'-phosphopantetheine moiety of coenzyme A and acyl carrier protein. Plants and microorganisms can synthesize pantothenate de novo, but animals must obtain it from diet. Enzymes of beta-alanine metabolism are targets for anti-microbial drugs.